Pathway: Biosynthesis of cofactors - Variibacter gotjawalensis (part 1 of 2)
KEGG pathway vgo01240
Organism: Variibacter gotjawalensis (Prokaryotes > Bacteria > Alphaproteobacteria > Variibacter)
Projected from a reference pathway through KEGG orthologs, so not all of it need apply to this organism.
Class: Pathway map

## Tetrahydrofolate biosynthesis, GTP => THF (module M00126, complete in this genome)
1) GTP => Formamidopyrimidine nucleoside triphosphate. GTP + H2O <=> Formamidopyrimidine nucleoside triphosphate (R00428, EC 3.5.4.16). Catalysed by GTP cyclohydrolase IA: folE (GJW-30_1_02729).
2) Formamidopyrimidine nucleoside triphosphate => 2,5-Diaminopyrimidine nucleoside triphosphate. Formamidopyrimidine nucleoside triphosphate + H2O <=> 2,5-Diaminopyrimidine nucleoside triphosphate + Formate (R05046, EC 3.5.4.16). Catalysed by GTP cyclohydrolase IA: folE.
3) 2,5-Diaminopyrimidine nucleoside triphosphate <=> 2,5-Diamino-6-(5'-triphosphoryl-3',4'-trihydroxy-2'-oxopentyl)-amino-4-oxopyrimidine (R05048, EC 3.5.4.16). Catalysed by GTP cyclohydrolase IA: folE.
4) 2,5-Diamino-6-(5'-triphosphoryl-3',4'-trihydroxy-2'-oxopentyl)-amino-4-oxopyrimidine => 7,8-Dihydroneopterin 3'-triphosphate. 7,8-Dihydroneopterin 3'-triphosphate + H2O <=> 2,5-Diamino-6-(5'-triphosphoryl-3',4'-trihydroxy-2'-oxopentyl)-amino-4-oxopyrimidine (R04639, EC 3.5.4.16). Catalysed by GTP cyclohydrolase IA: folE.
5) 7,8-Dihydroneopterin 3'-triphosphate => Dihydroneopterin phosphate. Reaction R04638. No gene is listed for this step.
6) Dihydroneopterin phosphate => 7,8-Dihydroneopterin. Reaction R04621. No gene is listed for this step.
- Alternative to steps 5-6: 7,8-Dihydroneopterin 3'-triphosphate => 7,8-Dihydroneopterin. 7,8-Dihydroneopterin 3'-triphosphate + 3 H2O <=> 7,8-Dihydroneopterin + 3 Orthophosphate (R04620, EC 3.1.3.1). Catalysed by alkaline phosphatase D: phoD (GJW-30_1_04375).
7) 7,8-Dihydroneopterin => 6-(Hydroxymethyl)-7,8-dihydropterin. 7,8-Dihydroneopterin <=> Glycolaldehyde + 6-(Hydroxymethyl)-7,8-dihydropterin (R03504, EC 4.1.2.25). Catalysed by 7,8-dihydroneopterin aldolase/epimerase/oxygenase: folB (GJW-30_1_03836).
8) 6-(Hydroxymethyl)-7,8-dihydropterin => 6-Hydroxymethyl-7,8-dihydropterin diphosphate. ATP + 6-(Hydroxymethyl)-7,8-dihydropterin <=> AMP + 6-Hydroxymethyl-7,8-dihydropterin diphosphate (R03503, EC 2.7.6.3). Catalysed by 2-amino-4-hydroxy-6-hydroxymethyldihydropteridine diphosphokinase: folK (GJW-30_1_03837).
9) From the product of step 7: 6-(Hydroxymethyl)-7,8-dihydropterin => Dihydropteroate. 6-(Hydroxymethyl)-7,8-dihydropterin + 4-Aminobenzoate <=> Dihydropteroate + H2O (R03066, EC 2.5.1.15). Catalysed by dihydropteroate synthase: folP (GJW-30_1_03835).
10) From the product of step 8: 6-Hydroxymethyl-7,8-dihydropterin diphosphate => Dihydropteroate. 6-Hydroxymethyl-7,8-dihydropterin diphosphate + 4-Aminobenzoate <=> Diphosphate + Dihydropteroate (R03067, EC 2.5.1.15). Catalysed by dihydropteroate synthase: folP.
11) Dihydropteroate => Dihydrofolate. ATP + Dihydropteroate + L-Glutamate <=> ADP + Orthophosphate + Dihydrofolate (R02237, EC 6.3.2.12, 6.3.2.17). Catalysed by dihydrofolate synthase / folylpolyglutamate synthase: fgs (GJW-30_1_04284).
12) Dihydrofolate <=> Tetrahydrofolate. Tetrahydrofolate + NAD+ <=> Dihydrofolate + NADH + H+ (R00936, EC 1.5.1.3). Catalysed by dihydrofolate reductase: dhfrIII (GJW-30_1_01883). Alternatively: Tetrahydrofolate + NADP+ <=> Dihydrofolate + NADPH + H+ (R00939, EC 1.5.1.3). Catalysed by dihydrofolate reductase: dhfrIII.

## Pyrimidine ribonucleotide biosynthesis, UMP => UDP/UTP,CDP/CTP (module M00052, complete in this genome)
1) UMP <=> UDP. ATP + UMP <=> ADP + UDP (R00158, EC 2.7.4.22). Catalysed by uridylate kinase: pyrH (GJW-30_1_02809).
2) UDP <=> UTP. ATP + UDP <=> ADP + UTP (R00156, EC 2.7.4.6). Catalysed by nucleoside-diphosphate kinase: ndk (GJW-30_1_03501).
3) UTP => CTP. ATP + UTP + Ammonia <=> ADP + Orthophosphate + CTP (R00571, EC 6.3.4.2). Catalysed by CTP synthase: pyrG (GJW-30_1_02839). Alternatively: ATP + UTP + L-Glutamine + H2O <=> ADP + Orthophosphate + CTP + L-Glutamate (R00573, EC 6.3.4.2). Catalysed by CTP synthase: pyrG.
4) CTP <=> CDP. ATP + CDP <=> ADP + CTP (R00570, EC 2.7.4.6). Catalysed by nucleoside-diphosphate kinase: ndk.

## Pantothenate biosynthesis, valine/L-aspartate => pantothenate (module M00119, complete in this genome)
1) L-Valine <=> 3-Methyl-2-oxobutanoic acid. L-Valine + 2-Oxoglutarate <=> 3-Methyl-2-oxobutanoic acid + L-Glutamate (R01214, EC 2.6.1.42). Catalysed by branched-chain amino acid aminotransferase: ilvE (GJW-30_1_01352).
2) 3-Methyl-2-oxobutanoic acid => 2-Dehydropantoate. 5,10-Methylenetetrahydrofolate + 3-Methyl-2-oxobutanoic acid + H2O <=> Tetrahydrofolate + 2-Dehydropantoate (R01226, EC 2.1.2.11). Catalysed by 3-methyl-2-oxobutanoate hydroxymethyltransferase: panB_1 (GJW-30_1_01584), panB_2 (GJW-30_1_03897).
3) 2-Dehydropantoate => (R)-Pantoate. (R)-Pantoate + NADP+ <=> 2-Dehydropantoate + NADPH + H+ (R02472, EC 1.1.1.169). Catalysed by 2-dehydropantoate 2-reductase: panE_1 (GJW-30_1_00779), GJW-30_1_03558, panE_2 (GJW-30_1_03865).
4) New starting compound: L-Aspartate => beta-Alanine. L-Aspartate <=> beta-Alanine + CO2 (R00489, EC 4.1.1.11). Catalysed by aspartate 1-decarboxylase: panD2 (GJW-30_1_02671).
5) (R)-Pantoate + beta-Alanine => Pantothenate. ATP + (R)-Pantoate + beta-Alanine <=> AMP + Diphosphate + Pantothenate (R02473, EC 6.3.2.1). Catalysed by pantoate--beta-alanine ligase: panC (GJW-30_1_03367).

## Coenzyme A biosynthesis, pantothenate => CoA (module M00120, complete in this genome)
1) Pantothenate => D-4'-Phosphopantothenate. ATP + Pantothenate <=> ADP + D-4'-Phosphopantothenate (R03018, EC 2.7.1.33). Catalysed by type I pantothenate kinase: coaA (GJW-30_1_04304).
2) D-4'-Phosphopantothenate => (R)-4'-Phosphopantothenoyl-L-cysteine. CTP + D-4'-Phosphopantothenate + L-Cysteine <=> CMP + Diphosphate + (R)-4'-Phosphopantothenoyl-L-cysteine (R04231, EC 6.3.2.5). Catalysed by phosphopantothenoylcysteine decarboxylase / phosphopantothenate---cysteine ligase: coaBC (GJW-30_1_04294).
3) (R)-4'-Phosphopantothenoyl-L-cysteine => Pantetheine 4'-phosphate. (R)-4'-Phosphopantothenoyl-L-cysteine <=> Pantetheine 4'-phosphate + CO2 (R03269, EC 4.1.1.36). Catalysed by phosphopantothenoylcysteine decarboxylase / phosphopantothenate---cysteine ligase: coaBC.
4) Pantetheine 4'-phosphate => Dephospho-CoA. ATP + Pantetheine 4'-phosphate <=> Diphosphate + Dephospho-CoA (R03035, EC 2.7.7.3). Catalysed by pantetheine-phosphate adenylyltransferase: coaD (GJW-30_1_03216).
5) Dephospho-CoA => CoA. ATP + Dephospho-CoA <=> ADP + CoA (R00130, EC 2.7.1.24). Catalysed by dephospho-CoA kinase: coaE (GJW-30_1_00754).

## Molybdenum cofactor biosynthesis, GTP => molybdenum cofactor (module M00880, complete in this genome)
1) GTP => (8S)-3',8-Cyclo-7,8-dihydroguanosine 5'-triphosphate. GTP + S-Adenosyl-L-methionine + Reduced acceptor <=> (8S)-3',8-Cyclo-7,8-dihydroguanosine 5'-triphosphate + 5'-Deoxyadenosine + L-Methionine + Acceptor (R09394, EC 4.1.99.22). Catalysed by GTP 3',8-cyclase: moaA (GJW-30_1_03718).
2) (8S)-3',8-Cyclo-7,8-dihydroguanosine 5'-triphosphate => Precursor Z. (8S)-3',8-Cyclo-7,8-dihydroguanosine 5'-triphosphate + H2O <=> Precursor Z + Diphosphate (R11372, EC 4.6.1.17). Catalysed by cyclic pyranopterin monophosphate synthase: moaC (GJW-30_1_02829).
3) Precursor Z => Molybdopterin. Precursor Z + 2 Thiocarboxy-[sulfur-carrier protein] <=> Molybdopterin + 2 Sulfur-carrier protein (R09395, EC 2.8.1.12). Catalysed by molybdopterin synthase catalytic subunit: moaE (GJW-30_1_01769).
4) Molybdopterin => Adenylated molybdopterin. ATP + Molybdopterin <=> Diphosphate + Adenylated molybdopterin (R09726, EC 2.7.7.75). Catalysed by molybdopterin adenylyltransferase: moaB (GJW-30_1_00834).
5) Adenylated molybdopterin => Molybdoenzyme molybdenum cofactor. Adenylated molybdopterin + Molybdate <=> Molybdoenzyme molybdenum cofactor + AMP + H2O (R09735, EC 2.10.1.1). Catalysed by molybdopterin molybdotransferase: moeA_1 (GJW-30_1_02828), moeA_2 (GJW-30_1_02926), moeA_3 (GJW-30_1_02927), moeA_4 (GJW-30_1_02928).

## Adenine ribonucleotide biosynthesis, IMP => ADP,ATP (module M00049, complete in this genome)
1) IMP => N6-(1,2-Dicarboxyethyl)-AMP. GTP + IMP + L-Aspartate <=> GDP + Orthophosphate + N6-(1,2-Dicarboxyethyl)-AMP (R01135, EC 6.3.4.4). Catalysed by adenylosuccinate synthase: purA (GJW-30_1_04202).
2) N6-(1,2-Dicarboxyethyl)-AMP => AMP. N6-(1,2-Dicarboxyethyl)-AMP <=> Fumarate + AMP (R01083, EC 4.3.2.2). Catalysed by adenylosuccinate lyase: purB (GJW-30_1_02306).
3) AMP => ADP. ATP + AMP <=> 2 ADP (R00127, EC 2.7.4.3). Catalysed by adenylate kinase: adk (GJW-30_1_03582).
4) ADP => ATP. ATP + NDP <=> ADP + Nucleoside triphosphate (R00331, EC 2.7.4.6). Catalysed by nucleoside-diphosphate kinase: ndk.

## C1-unit interconversion, prokaryotes (module M00140, complete in this genome)
1) Tetrahydrofolate => 5,10-Methylenetetrahydrofolate. 5,10-Methylenetetrahydrofolate + Glycine + H2O <=> Tetrahydrofolate + L-Serine (R00945, EC 2.1.2.1). Catalysed by glycine hydroxymethyltransferase: glyA1 (GJW-30_1_03121).
2) 5,10-Methylenetetrahydrofolate <=> 5,10-Methenyltetrahydrofolate. 5,10-Methylenetetrahydrofolate + NADP+ <=> 5,10-Methenyltetrahydrofolate + NADPH (R01220, EC 1.5.1.5). Catalysed by methylenetetrahydrofolate dehydrogenase (NADP+) / methenyltetrahydrofolate cyclohydrolase: folD (GJW-30_1_04384).
3) 5,10-Methenyltetrahydrofolate <=> 10-Formyltetrahydrofolate. 5,10-Methenyltetrahydrofolate + H2O <=> 10-Formyltetrahydrofolate + H+ (R01655, EC 3.5.4.9). Catalysed by methylenetetrahydrofolate dehydrogenase (NADP+) / methenyltetrahydrofolate cyclohydrolase: folD.
4) 10-Formyltetrahydrofolate => Tetrahydrofolate. Tetrahydrofolate + Formate + ATP <=> ADP + Orthophosphate + 10-Formyltetrahydrofolate (R00943, EC 6.3.4.3). Catalysed by formate--tetrahydrofolate ligase: fhs (GJW-30_1_00301).

## Lipoic acid biosynthesis, plants and bacteria, octanoyl-ACP => dihydrolipoyl-E2/H (module M00881, complete in this genome)
1) Octanoyl-[acp] => [Lipoyl-carrier protein E2]-N6-octanoyl-L-lysine. Octanoyl-[acp] + Lipoyl-carrier protein E2 <=> [Lipoyl-carrier protein E2]-N6-octanoyl-L-lysine + Acyl-carrier protein (R12427, EC 2.3.1.181). Catalysed by lipoyl(octanoyl) transferase: lipB (GJW-30_1_02910).
2) [Lipoyl-carrier protein E2]-N6-octanoyl-L-lysine => Enzyme N6-(dihydrolipoyl)lysine. [Lipoyl-carrier protein E2]-N6-octanoyl-L-lysine + [Fe-S] cluster scaffold protein carrying a [4Fe-4S]2+ cluster + 2 S-Adenosyl-L-methionine + 2 Reduced [2Fe-2S] ferredoxin + 8 H+ <=> Enzyme N6-(dihydrolipoyl)lysine + [Fe-S] cluster scaffold protein + 2 Hydrogen sulfide + 4 Fe2+ + 2 L-Methionine + 2 5'-Deoxyadenosine + 2 Oxidized [2Fe-2S] ferredoxin (R12423, EC 2.8.1.8). Catalysed by lipoyl synthase: lipA (GJW-30_1_02987).
3) From the substrate of step 1: Octanoyl-[acp] => [Glycine cleavage system H]-N6-octanoyl-L-lysine. Octanoyl-[acp] + Glycine cleavage system H <=> [Glycine cleavage system H]-N6-octanoyl-L-lysine + Acyl-carrier protein (R12428, EC 2.3.1.181). Catalysed by lipoyl(octanoyl) transferase: lipB.
4) [Glycine cleavage system H]-N6-octanoyl-L-lysine => Dihydrolipoylprotein. [Glycine cleavage system H]-N6-octanoyl-L-lysine + [Fe-S] cluster scaffold protein carrying a [4Fe-4S]2+ cluster + 2 S-Adenosyl-L-methionine + 2 Reduced [2Fe-2S] ferredoxin + 8 H+ <=> Dihydrolipoylprotein + [Fe-S] cluster scaffold protein + 2 Hydrogen sulfide + 4 Fe2+ + 2 L-Methionine + 2 5'-Deoxyadenosine + 2 Oxidized [2Fe-2S] ferredoxin (R12424, EC 2.8.1.8). Catalysed by lipoyl synthase: lipA.

## Glutathione biosynthesis, glutamate => glutathione (module M00118, complete in this genome)
1) L-Glutamate => gamma-L-Glutamyl-L-cysteine. ATP + L-Glutamate + L-Cysteine <=> ADP + Orthophosphate + gamma-L-Glutamyl-L-cysteine (R00894, EC 6.3.2.2). Catalysed by glutamate---cysteine ligase: gshA (GJW-30_1_00955).
2) gamma-L-Glutamyl-L-cysteine => Glutathione. ATP + gamma-L-Glutamyl-L-cysteine + Glycine <=> ADP + Orthophosphate + Glutathione (R00497, EC 6.3.2.3). Catalysed by glutathione synthase: gshB (GJW-30_1_04339).

## Riboflavin biosynthesis, plants and bacteria, GTP => riboflavin/FMN/FAD (module M00125, partly present)
1) GTP => 2,5-Diamino-6-(5-phospho-D-ribosylamino)pyrimidin-4(3H)-one. GTP + 4 H2O <=> Formate + 2,5-Diamino-6-(5-phospho-D-ribosylamino)pyrimidin-4(3H)-one + 2 Orthophosphate (R00425, EC 3.5.4.25). Catalysed by GTP cyclohydrolase II: ribA_1 (GJW-30_1_03049); 3,4-dihydroxy 2-butanone 4-phosphate synthase / GTP cyclohydrolase II: ribBA (GJW-30_1_00886).
2) 2,5-Diamino-6-(5-phospho-D-ribosylamino)pyrimidin-4(3H)-one => 5-Amino-6-(5'-phosphoribosylamino)uracil. 2,5-Diamino-6-(5-phospho-D-ribosylamino)pyrimidin-4(3H)-one + H2O <=> 5-Amino-6-(5'-phosphoribosylamino)uracil + Ammonia (R03459, EC 3.5.4.26). Catalysed by diaminohydroxyphosphoribosylaminopyrimidine deaminase / 5-amino-6-(5-phosphoribosylamino)uracil reductase: ribD (GJW-30_1_03119).
3) 5-Amino-6-(5'-phosphoribosylamino)uracil => 5-Amino-6-(5'-phospho-D-ribitylamino)uracil. 5-Amino-6-(5'-phospho-D-ribitylamino)uracil + NADP+ <=> 5-Amino-6-(5'-phosphoribosylamino)uracil + NADPH + H+ (R03458, EC 1.1.1.193). Catalysed by diaminohydroxyphosphoribosylaminopyrimidine deaminase / 5-amino-6-(5-phosphoribosylamino)uracil reductase: ribD.
4) 5-Amino-6-(5'-phospho-D-ribitylamino)uracil => 5-Amino-6-(1-D-ribitylamino)uracil. Reaction R07280. No gene is listed for this step.
5) New starting compound: D-Ribulose 5-phosphate => L-3,4-Dihydroxybutan-2-one 4-phosphate. D-Ribulose 5-phosphate <=> L-3,4-Dihydroxybutan-2-one 4-phosphate + Formate (R07281, EC 4.1.99.12). Catalysed by 3,4-dihydroxy 2-butanone 4-phosphate synthase / GTP cyclohydrolase II: ribBA.
6) 5-Amino-6-(1-D-ribitylamino)uracil + L-3,4-Dihydroxybutan-2-one 4-phosphate => 6,7-Dimethyl-8-(D-ribityl)lumazine. 5-Amino-6-(1-D-ribitylamino)uracil + L-3,4-Dihydroxybutan-2-one 4-phosphate <=> 6,7-Dimethyl-8-(D-ribityl)lumazine + 2 H2O + Orthophosphate (R04457, EC 2.5.1.78). Catalysed by 6,7-dimethyl-8-ribityllumazine synthase: ribH1 (GJW-30_1_03117).
7) 6,7-Dimethyl-8-(D-ribityl)lumazine => Riboflavin. 2 6,7-Dimethyl-8-(D-ribityl)lumazine <=> Riboflavin + 5-Amino-6-(1-D-ribitylamino)uracil (R00066, EC 2.5.1.9). Catalysed by riboflavin synthase: ribE (GJW-30_1_03118).
8) Riboflavin => FMN. ATP + Riboflavin <=> ADP + FMN (R00549, EC 2.7.1.26). Catalysed by riboflavin kinase / FMN adenylyltransferase: ribF (GJW-30_1_01462).
9) FMN => FAD. ATP + FMN <=> Diphosphate + FAD (R00161, EC 2.7.7.2). Catalysed by riboflavin kinase / FMN adenylyltransferase: ribF.

## Heme biosynthesis, plants and bacteria, glutamate => heme (module M00121, partly present)
1) L-Glutamate => L-Glutamyl-tRNA(Glu). tRNA(Glu) + L-Glutamate + ATP <=> L-Glutamyl-tRNA(Glu) + Diphosphate + AMP (R05578, EC 6.1.1.17). Catalysed by glutamyl-tRNA synthetase: gltX_2 (GJW-30_1_02823).
2) L-Glutamyl-tRNA(Glu) => (S)-4-Amino-5-oxopentanoate. Reaction R04109. No gene is listed for this step.
3) (S)-4-Amino-5-oxopentanoate => 5-Aminolevulinate. Reaction R02272. No gene is listed for this step.
4) 5-Aminolevulinate => Porphobilinogen. 2 5-Aminolevulinate <=> Porphobilinogen + 2 H2O (R00036, EC 4.2.1.24). Catalysed by porphobilinogen synthase: hemB (GJW-30_1_03130).
5) Porphobilinogen => Hydroxymethylbilane. 4 Porphobilinogen + H2O <=> Hydroxymethylbilane + 4 Ammonia (R00084, EC 2.5.1.61). Catalysed by hydroxymethylbilane synthase: hemC (GJW-30_1_00045).
6) Hydroxymethylbilane => Uroporphyrinogen III. Hydroxymethylbilane <=> Uroporphyrinogen III + H2O (R03165, EC 4.2.1.75). Catalysed by uroporphyrinogen-III synthase: GJW-30_1_00046.
7) Uroporphyrinogen III => Coproporphyrinogen III. Uroporphyrinogen III <=> Coproporphyrinogen III + 4 CO2 (R03197, EC 4.1.1.37). Catalysed by uroporphyrinogen decarboxylase: hemE (GJW-30_1_00751).
8) Coproporphyrinogen III => Protoporphyrinogen IX. Coproporphyrinogen III + Oxygen <=> Protoporphyrinogen IX + 2 CO2 + 2 H2O (R03220, EC 1.3.3.3). Catalysed by coproporphyrinogen III oxidase: hemF (GJW-30_1_01435).
9) Protoporphyrinogen IX => Protoporphyrin. Protoporphyrinogen IX + 3 Acceptor <=> Protoporphyrin + 3 Reduced acceptor (R12605, EC 1.3.99.-). Catalysed by protoporphyrinogen IX oxidase: GJW-30_1_00750.
10) Protoporphyrin => Heme. Protoporphyrin + Fe2+ <=> Heme + 2 H+ (R00310, EC 4.98.1.1). Catalysed by protoporphyrin/coproporphyrin ferrochelatase: hemH (GJW-30_1_02506).

## Pimeloyl-ACP biosynthesis, BioC-BioH pathway, malonyl-ACP => pimeloyl-ACP (module M00572, partly present)
1) Malonyl-[acyl-carrier protein] => Malonyl-[acp] methyl ester. Reaction R09543. No gene is listed for this step.
2) Malonyl-[acp] methyl ester => 3-Ketoglutaryl-[acp] methyl ester. Malonyl-[acp] methyl ester + Malonyl-[acyl-carrier protein] <=> 3-Ketoglutaryl-[acp] methyl ester + CO2 + Acyl-carrier protein (R10115, EC 2.3.1.179, 2.3.1.41). Catalysed by 3-oxoacyl-[acyl-carrier-protein] synthase I: fabB (GJW-30_1_02394); 3-oxoacyl-[acyl-carrier-protein] synthase II: fabF_1 (GJW-30_1_03522), fabF_2 (GJW-30_1_03663), fabF_3 (GJW-30_1_03664).
3) 3-Ketoglutaryl-[acp] methyl ester => 3-Hydroxyglutaryl-[acp] methyl ester. 3-Ketoglutaryl-[acp] methyl ester + NADPH + H+ <=> 3-Hydroxyglutaryl-[acp] methyl ester + NADP+ (R10116, EC 1.1.1.100). Catalysed by 3-oxoacyl-[acyl-carrier protein] reductase: fabG_4 (GJW-30_1_01002), fabG_6 (GJW-30_1_01989), ped (GJW-30_1_02048), fabG_7 (GJW-30_1_02213), fabG_12 (GJW-30_1_03524).
4) 3-Hydroxyglutaryl-[acp] methyl ester => Enoylglutaryl-[acp] methyl ester. 3-Hydroxyglutaryl-[acp] methyl ester <=> Enoylglutaryl-[acp] methyl ester + H2O (R10117, EC 4.2.1.59). Catalysed by 3-hydroxyacyl-[acyl-carrier-protein] dehydratase: fabZ_1 (GJW-30_1_02817), fabZ_2 (GJW-30_1_03662).
5) Enoylglutaryl-[acp] methyl ester => Glutaryl-[acp] methyl ester. Enoylglutaryl-[acp] methyl ester + NADPH + H+ <=> Glutaryl-[acp] methyl ester + NADP+ (R10118, EC 1.3.1.10). Catalysed by enoyl-[acyl-carrier protein] reductase I: fabI_1 (GJW-30_1_02393), fabI_2 (GJW-30_1_04156).
6) Glutaryl-[acp] methyl ester => 3-Ketopimeloyl-[acp] methyl ester. Glutaryl-[acp] methyl ester + Malonyl-[acyl-carrier protein] <=> 3-Ketopimeloyl-[acp] methyl ester + CO2 + Acyl-carrier protein (R10119, EC 2.3.1.179, 2.3.1.41). Catalysed by 3-oxoacyl-[acyl-carrier-protein] synthase I: fabB; 3-oxoacyl-[acyl-carrier-protein] synthase II: fabF_1, fabF_2, fabF_3.
7) 3-Ketopimeloyl-[acp] methyl ester => 3-Hydroxypimeloyl-[acp] methyl ester. 3-Ketopimeloyl-[acp] methyl ester + NADPH + H+ <=> 3-Hydroxypimeloyl-[acp] methyl ester + NADP+ (R10120, EC 1.1.1.100). Catalysed by 3-oxoacyl-[acyl-carrier protein] reductase: fabG_4, fabG_6, ped, fabG_7, fabG_12.
8) 3-Hydroxypimeloyl-[acp] methyl ester => Enoylpimeloyl-[acp] methyl ester. 3-Hydroxypimeloyl-[acp] methyl ester <=> Enoylpimeloyl-[acp] methyl ester + H2O (R10121, EC 4.2.1.59). Catalysed by 3-hydroxyacyl-[acyl-carrier-protein] dehydratase: fabZ_1, fabZ_2.
9) Enoylpimeloyl-[acp] methyl ester => Pimeloyl-[acyl-carrier protein] methyl ester. Enoylpimeloyl-[acp] methyl ester + NADPH + H+ <=> Pimeloyl-[acyl-carrier protein] methyl ester + NADP+ (R10122, EC 1.3.1.10). Catalysed by enoyl-[acyl-carrier protein] reductase I: fabI_1, fabI_2.
10) Pimeloyl-[acyl-carrier protein] methyl ester => Pimeloyl-[acyl-carrier protein]. Reaction R09725. No gene is listed for this step.
